Gut microbiome atlas model msp_1578c: Pentose phosphate pathway
Organism: Bacteroides oleiciplenus (metagenomic species pangenome msp_1578c)
17 reactions.
The model file names no subsystems; reactions are grouped by the subsystem or pathway that their identifiers have in BiGG, VMH, KEGG or MetaCyc, so a group may be only a fragment of its pathway.

1. ATP:D-ribose 5-phosphotransferase, EC 2.7.1.15
   ATP + D-Ribose -> ADP + ribose-5-phosphate  (cytosol)

2. ATP:D-ribose-5-phosphate pyrophosphotransferase, EC 2.7.6.1
   ATP + ribose-5-phosphate -> AMP + PRPP  (cytosol)

3. D-Ribose-5-phosphate ketol-isomerase, EC 5.3.1.6
   ribose-5-phosphate <-> D-Ribulose5-phosphate  (cytosol)

4. 6-Phospho-D-gluconate:NADP+ 2-oxidoreductase (decarboxylating), EC 1.1.1.44
   NADP + 6-Phospho-D-gluconate <-> NADPH + CO2 + D-Ribulose5-phosphate  (cytosol)

5. D-Ribulose-5-phosphate 3-epimerase, EC 5.1.3.1
   D-Ribulose5-phosphate <-> D-Xylulose5-phosphate  (cytosol)

6. D-Xylulose 5-phosphate D-glyceraldehyde-3-phosphate-lyase, EC 4.1.2.9
   Phosphate + H+ + D-Xylulose5-phosphate -> H2O + Glyceraldehyde3-phosphate + Acetylphosphate  (cytosol)

7. 2-Deoxy-D-ribose-5-phosphate acetaldehyde-lyase, EC 4.1.2.4
   deoxyribose-5-phosphate <-> Acetaldehyde + Glyceraldehyde3-phosphate  (cytosol)

8. Sedoheptulose-7-phosphate:D-glyceraldehyde-3-phosphate, EC 2.2.1.1
   Glyceraldehyde3-phosphate + Sedoheptulose7-phosphate -> ribose-5-phosphate + D-Xylulose5-phosphate  (cytosol)

9. D-Ribose 1,5-phosphomutase, EC 5.4.2.2, 5.4.2.7
   Ribose 1-phosphate <-> ribose-5-phosphate  (cytosol)

10. Sedoheptulose-7-phosphate:D-glyceraldehyde-3-phosphate, EC 2.2.1.2
   Glyceraldehyde3-phosphate + Sedoheptulose7-phosphate <-> D-fructose-6-phosphate + D-Erythrose4-phosphate  (cytosol)

11. 2-dehydro-3-deoxy-D-gluconate-6-phosphate, EC 4.1.2.14
   2-Keto-3-deoxy-6-phosphogluconate <-> Pyruvate + Glyceraldehyde3-phosphate  (cytosol)

12. ATP:2-dehydro-3-deoxy-D-gluconate 6-phosphotransferase, EC 2.7.1.45
   ATP + 2-keto-3-deoxygluconate -> ADP + 2-Keto-3-deoxy-6-phosphogluconate  (cytosol)

13. beta-D-Glucose-6-phosphate:NADP+ 1-oxoreductase, EC 1.1.1.49
   NADP + beta-D-Glucose 6-phosphate <-> NADPH + H+ + 6-phospho-D-glucono-1-5-lactone  (cytosol)

14. 6-Phospho-D-glucono-1,5-lactone lactonohydrolase, EC 3.1.1.31
   H2O + 6-phospho-D-glucono-1-5-lactone -> H+ + 6-Phospho-D-gluconate  (cytosol)

15. 2-Deoxy-D-ribose 1-phosphate 1,5-phosphomutase, EC 5.4.2.7
   deoxyribose-1-phosphate <-> deoxyribose-5-phosphate  (cytosol)

16. Deoxyribokinase, EC 2.7.1.15
   ADP + deoxyribose-5-phosphate <-> ATP + Thyminose  (cytosol)

17. glycerate kinase, EC 2.7.1.31
   ATP + Glycerate -> ADP + 2-Phospho-D-glycerate  (cytosol)